Pathway: Fructose and mannose metabolism - Cellulophaga baltica 18
KEGG pathway cbat00051
Organism: Cellulophaga baltica 18 (Prokaryotes > Bacteria > Bacteroidota > Cellulophaga)
Projected from a reference pathway through KEGG orthologs, so not all of it need apply to this organism.
Class: Metabolism > Carbohydrate metabolism

[GDP-Man biosynthesis, Fru-6P => GDP-Man (module M01000, complete in this genome)]
Step 1: D-Fructose 6-phosphate <=> D-Mannose 6-phosphate. D-Mannose 6-phosphate <=> D-Fructose 6-phosphate (R00772, EC 5.3.1.8). Catalysed by mannose-6-phosphate isomerase: M666_09280.
Step 2: D-Mannose 6-phosphate <=> D-Mannose 1-phosphate (R01818, EC 5.4.2.8). Catalysed by phosphomannomutase: M666_15505.
Step 3: D-Mannose 1-phosphate => GDP-mannose. GTP + D-Mannose 1-phosphate <=> Diphosphate + GDP-mannose (R00885, EC 2.7.7.13). Catalysed by mannose-1-phosphate guanylyltransferase: M666_01645.

[GDP-L-Fuc biosynthesis, GDP-Man => GDP-L-Fuc (module M01016, complete in this genome)]
Step 1: GDP-mannose => GDP-4-dehydro-6-deoxy-D-mannose. GDP-mannose <=> GDP-4-dehydro-6-deoxy-D-mannose + H2O (R00888, EC 4.2.1.47). Catalysed by GDPmannose 4,6-dehydratase: M666_03410.
Step 2: GDP-4-dehydro-6-deoxy-D-mannose => GDP-L-fucose. GDP-L-fucose + NADP+ <=> GDP-4-dehydro-6-deoxy-D-mannose + NADPH + H+ (R05692, EC 1.1.1.271). Catalysed by GDP-L-fucose synthase: M666_03415.

[Further reactions]
  D-Fructose => D-Fructose 6-phosphate. ATP + D-Fructose <=> ADP + D-Fructose 6-phosphate (R00760, EC 2.7.1.4). Catalysed by fructokinase: M666_10680, M666_10180.
  D-Fructose 6-phosphate => D-Fructose 1,6-bisphosphate. ATP + D-Fructose 6-phosphate <=> ADP + D-Fructose 1,6-bisphosphate (R00756, EC 2.7.1.11). Catalysed by 6-phosphofructokinase 1: M666_12135; 6-phosphofructokinase 2: M666_11830; ATP-dependent phosphofructokinase / diphosphate-dependent phosphofructokinase: M666_17400.
  D-Fructose 1,6-bisphosphate => D-Fructose 6-phosphate. D-Fructose 1,6-bisphosphate + H2O <=> D-Fructose 6-phosphate + Orthophosphate (R00762, EC 3.1.3.11). Catalysed by fructose-1,6-bisphosphatase I: M666_06780.
  D-Fructose 6-phosphate <=> D-Fructose 1,6-bisphosphate. Diphosphate + D-Fructose 6-phosphate <=> Orthophosphate + D-Fructose 1,6-bisphosphate (R00764, EC 2.7.1.90). Catalysed by ATP-dependent phosphofructokinase / diphosphate-dependent phosphofructokinase: M666_17400.
  D-Fructose 1,6-bisphosphate <=> D-Glyceraldehyde 3-phosphate. D-Fructose 1,6-bisphosphate <=> Glycerone phosphate + D-Glyceraldehyde 3-phosphate (R01068, EC 4.1.2.13). Catalysed by fructose-bisphosphate aldolase, class II: M666_08565.
  D-Glyceraldehyde 3-phosphate <=> Glycerone phosphate (R01015, EC 5.3.1.1). Catalysed by triosephosphate isomerase (TIM): M666_00265.
  D-Fructose 1-phosphate <=> Glycerone phosphate + D-Glyceraldehyde (R02568, EC 4.1.2.13). Catalysed by fructose-bisphosphate aldolase, class II: M666_08565.
  (beta-D-Mannuronate)n <=> (Alginate)n (R08693, EC 5.1.3.37). Catalysed by mannuronan 5-epimerase: M666_16150.
  (Alginate)n <=> Oligouronide with 4-deoxy-alpha-L-erythro-hex-4-enopyranuronosyl group (R03706, EC 4.2.2.3). Catalysed by poly(beta-D-mannuronate) lyase: M666_17465, M666_19570.
  Fructan => D-Fructose. Fructan(n+1) + H2O <=> D-Fructose + Fructan(n) (R00879, EC 3.2.1.80). Catalysed by fructan beta-fructosidase: M666_02525.
  alpha-D-Glucose <=> D-Fructose (R00878, EC 5.3.1.5). Catalysed by xylose isomerase: M666_09540.
  D-Allose 6-phosphate <=> D-Allulose 6-phosphate (R09030, EC 5.3.1.6). Catalysed by ribose 5-phosphate isomerase B: M666_05080.
  L-Fucono-1,5-lactone => L-Fuconate. L-Fucono-1,5-lactone + H2O <=> L-Fuconate (R10689, EC 3.1.1.120). Catalysed by L-fucono-1,5-lactonase: M666_09830, M666_00135.
  L-Fuconate => 2-Dehydro-3-deoxy-L-fuconate. L-Fuconate <=> 2-Dehydro-3-deoxy-L-fuconate + H2O (R03688, EC 4.2.1.68). Catalysed by L-fuconate dehydratase: M666_00120.
  beta-L-Fucopyranose => L-Fucono-1,5-lactone. beta-L-Fucopyranose + NADP+ <=> L-Fucono-1,5-lactone + NADPH + H+ (R13105, EC 1.1.1.435). Catalysed by L-fucose dehydrogenase: M666_09835, M666_00140.
  Mannitol <=> D-Fructose. Mannitol + NAD+ <=> D-Fructose + NADH + H+ (R00868, EC 1.1.1.67). Catalysed by mannitol 2-dehydrogenase: M666_10175, M666_10185.

[Modules complete in this genome]
  GDP-L-Fuc biosynthesis, GDP-Man => GDP-L-Fuc (M01016)
  GDP-Man biosynthesis, Fru-6P => GDP-Man (M01000)
